One subsystem of AGORA2 Enterococcus faecalis T6, a genome-scale metabolic model of Enterococcus faecalis T6, version 2.01: 3 reactions and 4 genes.

1. 4-Hydroxy-L-threonine synthase, EC 4.2.3.1
   H2O + O-Phospho-4-hydroxy-L-threonine → 4-Hydroxy-L-threonine + phosphate  (cytosol)
   Genes: WMM_RS13795

2. Erythronate 4-phosphate (4per) dehydrogenase, EC 1.1.1.290
   4-Phospho-D-erythronate + NAD+ ⇌ H+ + NADH + 2-Oxo-3-hydroxy-4-phosphobutanoate  (cytosol)
   Genes: 1169291.3.2377_4.peg or 1169291.3.2592_4.peg

3. Pyridoxal Kinase, EC 2.7.1.35
   ATP + Pyridoxal → ADP + H+ + Pyridoxal 5-phosphate  (cytosol)
   Genes: 1169291.3.1761_12.peg

Subsystem: Vitamin B6 metabolism